One subsystem of Path2Models BMID000000142093, a genome-scale metabolic model of Escherichia coli O104:H4 (strain 2011C-3493): 10 reactions and 12 genes.
The model assigns no subsystems; reactions are grouped by the KEGG pathway of their KEGG reaction, so a group may be only a fragment of its pathway. Arrows are two-way because the pipeline did not curate directions.

- H(+) + NADH(2-) + acetoacetyl-CoA(4-) ⇌ (S)-3-hydroxybutanoyl-CoA(4-) + NAD(+) in the intracellular. (S)-3-Hydroxybutanoyl-CoA:NAD+ oxidoreductase (EC 1.1.1.157, 1.1.1.211, 1.1.1.35), encoded by O3K_07790 or O3K_24635 or O3K_13495.
- H2O + crotonoyl-CoA(4-) ⇌ (S)-3-hydroxybutanoyl-CoA(4-) in the intracellular. (S)-3-Hydroxybutanoyl-CoA hydro-lyase (EC 4.2.1.-, 4.2.1.116, 4.2.1.17, 4.2.1.55), encoded by O3K_07790 or O3K_13505 or O3K_24635.
- H(+) + NADH(2-) + crotonoyl-CoA(4-) ⇌ butanoyl-CoA + NAD(+) in the intracellular. Butanoyl-CoA:(acceptor) 2,3-oxidoreductase (EC 1.3.1.44, 1.3.8.1, 1.3.99.2), encoded by O3K_20355.
- CoA + acetoacetyl-CoA(4-) ⇌ 2 acetyl-CoA(4-) in the intracellular. Acetyl-CoA:acetyl-CoA C-acetyltransferase (EC 2.3.1.16, 2.3.1.9), encoded by O3K_05290.
- CoA + N(6)-acetyl-N(6)-hydroxy-L-lysine zwitterion ⇌ acetyl-CoA(4-) + N(6)-hydroxy-L-lysine zwitterion in the intracellular. Acetyl-CoA:N6-hydroxy-L-lysine 6-acetyltransferase (EC 2.3.1.102), encoded by O3K_23080.
- H2O + N(6)-hydroxy-L-lysine zwitterion + NADP(+) ⇌ dioxygen + NADPH + L-lysinium(1+) in the intracellular. L-lysine,NADPH:oxygen oxidoreductase (6-hydroxylating) (EC 1.14.13.59), encoded by O3K_23070.
- 2 H(+) + 2-oxoadipate(2-) + Enzyme N6-(lipoyl)lysine ⇌ CO(2) + [Dihydrolipoyllysine-residue succinyltransferase] S-glutaryldihydrolipoyllysine in the intracellular. 2-Oxoadipate:lipoamde 2-oxidoreductase(decarboxylating and acceptor-succinylating) (EC 1.2.4.2), encoded by O3K_18015.
- dihydrolipoylprotein + glutaryl-CoA(5-) ⇌ CoA + [Dihydrolipoyllysine-residue succinyltransferase] S-glutaryldihydrolipoyllysine in the intracellular. Glutaryl-CoA:dihydrolipoamide S-succinyltransferase (EC 2.3.1.61), encoded by O3K_18010.
- H(+) + diphosphate(3-) + AMP + aerobactin ⇌ N(6)-acetyl-N(6)-hydroxy-L-lysine zwitterion + ATP + N(2)-citryl-N(6)-acetyl-N(6)-hydroxylysine in the intracellular. N2-citryl-N6-acetyl-N6-hydroxy-L-lysine:N6-acetyl-N6-hydroxy-L-lysine ligase (AMP-forming) (EC 6.3.2.39), encoded by O3K_23075.
- H(+) + diphosphate(3-) + AMP + N(2)-citryl-N(6)-acetyl-N(6)-hydroxylysine ⇌ citrate + N(6)-acetyl-N(6)-hydroxy-L-lysine zwitterion + ATP in the intracellular. citrate:N6-acetyl-N6-hydroxy-L-lysine ligase (AMP-forming) (EC 6.3.2.38), encoded by O3K_23085.

Subsystem: Lysine degradation